One subsystem of HOP62 (SysBioChalmers/EnzymeConstrained_humanModels), a genome-scale metabolic model of Homo sapiens: 17 reactions and 13 genes.

1. Medium-Chain Acyl Coenzyme A Dehydrogenase, EC 1.3.8.7, 1.3.8.8, 1.3.8.9, 1.3.99.-
   (13Z)-eicosenoyl-CoA + FAD → FADH2 + trans,cis-2,13-eicosadienoyl-CoA  (mitochondria)
   Genes: ACADVL or ACADM or ACAD9

2. Enoyl Coenzyme A Hydratase, EC 4.2.1.17
   H2O + trans,cis-2,13-eicosadienoyl-CoA → 3(S)-hydroxy-13-cis-eicosenoyl-CoA  (mitochondria)
   Genes: HADHA and EHHADH and ECHS1

3. 3-Hydroxyacyl Coenzyme A Dehydrogenase, EC 1.1.1.35, 1.1.1.211
   3(S)-hydroxy-13-cis-eicosenoyl-CoA + NAD+ → 3-oxo-13-cis-eicosenoyl-CoA + H+ + NADH  (mitochondria)
   Genes: HSD17B10 and HADHA and HADH

4. Acetyl Coenzyme A C-Acyltransferase, EC 2.3.1.16, 1.1.1.211
   3-oxo-13-cis-eicosenoyl-CoA + CoA → acetyl-CoA + cis-vaccenoyl-CoA  (mitochondria)
   Genes: HADHA and HADHB and ACAA2

5. Medium-Chain Acyl Coenzyme A Dehydrogenase, EC 1.3.8.7, 1.3.8.8, 1.3.8.9, 1.3.99.-
   cis-vaccenoyl-CoA + FAD → FADH2 + trans,cis-octadeca-2,11-dienoyl-CoA  (mitochondria)
   Genes: ACADVL or ACADM or ACAD9

6. Enoyl Coenzyme A Hydratase, EC 4.2.1.17
   H2O + trans,cis-octadeca-2,11-dienoyl-CoA → (S)-3-hydroxy-11-cis-octadecenoyl-CoA  (mitochondria)
   Genes: HADHA and EHHADH and ECHS1

7. 3-Hydroxyacyl Coenzyme A Dehydrogenase, EC 1.1.1.35, 1.1.1.211
   (S)-3-hydroxy-11-cis-octadecenoyl-CoA + NAD+ → 3-oxo-11-cis-octadecenoyl-CoA + H+ + NADH  (mitochondria)
   Genes: HSD17B10 and HADHA and HADH

8. Acetyl Coenzyme A C-Acyltransferase, EC 2.3.1.16, 1.1.1.211
   3-oxo-11-cis-octadecenoyl-CoA + CoA → acetyl-CoA + palmitoleoyl-CoA  (mitochondria)
   Genes: HADHA and HADHB and ACAA2

9. HMR_3250, EC 1.3.8.7, 1.3.8.8, 1.3.8.9, 1.3.99.-
   FAD + palmitoleoyl-CoA → FADH2 + trans,cis-hexadeca-2,9-dienoyl-CoA  (mitochondria)
   Genes: ACADVL or ACADM or ACAD9
   Evidence: PMID 1047780, 8973539, 11135616

10. HMR_3252, EC 4.2.1.17
   H2O + trans,cis-hexadeca-2,9-dienoyl-CoA → (S)-3-hydroxypalmitoleoyl-CoA  (mitochondria)
   Genes: HADHA and EHHADH and ECHS1
   Evidence: PMID 9920399, 10407780, 9568246, 7923814

11. HMR_3254, EC 1.1.1.35, 1.1.1.211
   (S)-3-hydroxypalmitoleoyl-CoA + NAD+ → 3-oxopalmitoleoyl-CoA + H+ + NADH  (mitochondria)
   Genes: HSD17B10 and HADHA and HADH
   Evidence: PMID 7923814, 8319713, 11427448, 9920399

12. HMR_3256, EC 2.3.1.16, 1.1.1.211
   3-oxopalmitoleoyl-CoA + CoA → (7Z)-tetradecenoyl-CoA + acetyl-CoA  (mitochondria)
   Genes: HADHA and HADHB and ACAA2
   Evidence: PMID 7923814, 9920399, 9568246

13. HMR_3258, EC 1.3.8.7, 1.3.8.8, 1.3.8.9, 1.3.99.-
   (7Z)-tetradecenoyl-CoA + FAD → FADH2 + trans,cis-myristo-2,7-dienoyl-CoA  (mitochondria)
   Genes: ACADVL or ACADM or ACAD9
   Evidence: PMID 1047780, 8973539, 11135616

14. HMR_3260, EC 4.2.1.17
   H2O + trans,cis-myristo-2,7-dienoyl-CoA → cis-(3S)-hydroxytetradec-7-enoyl-CoA  (mitochondria)
   Genes: HADHA and EHHADH and ECHS1
   Evidence: PMID 9568246, 7923814, 9920399, 10407780

15. HMR_3262, EC 1.1.1.35, 1.1.1.211
   cis-(3S)-hydroxytetradec-7-enoyl-CoA + NAD+ → 3-oxomyrist-7-enoyl-CoA + H+ + NADH  (mitochondria)
   Genes: HSD17B10 and HADHA and HADH
   Evidence: PMID 8319713, 11427448, 9920399, 7923814

16. HMR_3264, EC 2.3.1.16, 1.1.1.211
   3-oxomyrist-7-enoyl-CoA + CoA → (5Z)-dodecenoyl-CoA + acetyl-CoA  (mitochondria)
   Genes: HADHA and HADHB and ACAA2
   Evidence: PMID 9920399, 9568246, 7923814

17. HMR_3272, EC 5.3.3.8, 5.3.3.-
   (2E)-dodecenoyl-CoA ⇌ (5Z)-dodecenoyl-CoA  (mitochondria)
   Genes: ECH1 or ECI1 or ECI2
   Evidence: PMID 8486162

Genes: ACADVL, ACADM, ACAD9, HADHA, EHHADH, ECHS1, HSD17B10, HADH, HADHB, ACAA2, ECH1, ECI1, ECI2

Subsystem: Beta oxidation of unsaturated fatty acids (n-7) (mitochondrial)